Model Exported from COBRA Toolbox (emilpaulitz/PCM): Calvin-Benson cycle
Organism: an organism or community that the file does not name
18 reactions and 43 genes.

1. (S)-Malate:NADP+ oxidoreductase(oxaloacetate-decarboxylating) (R00216), EC 1.1.1.40
   Nicotinamide adenine dinucleotide phosphate + Malate => Nicotinamide adenine dinucleotide phosphate - reduced + CO2, carbon dioxide + Pyruvate  (chloroplast)
   Genes: T459_11025 or lcl_AYRZ02000008.1_prot_PHT74230.1_412

2. ATP:pyruvate,phosphate phosphotransferase (R00206), EC 2.7.9.1
   Adenosine 5-triphosphate + Orthophosphate + Pyruvate => Diphosphate, Pyrophosphate + Adenosine 5-monophosphate + Phosphoenolpyruvate + H+, proton  (chloroplast)
   Genes: lcl_AYRZ02000001.1_prot_PHT94976.1_2858

3. D-glyceraldehyde-3-phosphate:NAD+ oxidoreductase (phosphorylating) (R01061), EC 1.2.1.12, 1.2.1.59
   Nicotinamide adenine dinucleotide + Orthophosphate + Glyceraldehyde 3-phosphate <=> Nicotinamide adenine dinucleotide - reduced + H+, proton + 3-Phospho-D-glyceroyl phosphate  (chloroplast)
   Genes: T459_24615

4. D-glyceraldehyde-3-phosphate:NADP+ oxidoreductase (phosphorylating) (R01063), EC 1.2.1.13, 1.2.1.59
   Nicotinamide adenine dinucleotide phosphate - reduced + H+, proton + 3-Phospho-D-glyceroyl phosphate => Nicotinamide adenine dinucleotide phosphate + Orthophosphate + Glyceraldehyde 3-phosphate  (chloroplast)
   Genes: ((lcl_AYRZ02000002.1_prot_PHT89152.1_199 or lcl_AYRZ02000005.1_prot_PHT81144.1_598) and At1g42970) or (At1g42970 and (lcl_AYRZ02000002.1_prot_PHT89152.1_199 or lcl_AYRZ02000005.1_prot_PHT81144.1_598))

5. D-glyceraldehyde-3-phosphate aldose-ketose-isomerase (R01015), EC 5.3.1.1
   Glyceraldehyde 3-phosphate <=> Dihydroxyacetone phosphate  (chloroplast)

6. D-fructose-1,6-bisphosphate D-glyceraldehyde-3-phosphate-lyase (glycerone-phosphate-forming) (R01068), EC 4.1.2.13
   Fructose 1,6-bisphosphate <=> 4 H+, proton + Dihydroxyacetone phosphate + Glyceraldehyde 3-phosphate  (chloroplast)
   Genes: T459_01409 or T459_04259 or T459_06243 or T459_26752 or lcl_AYRZ02000001.1_prot_PHT93527.1_1409 or lcl_AYRZ02000002.1_prot_PHT89146.1_193 or lcl_AYRZ02000002.1_prot_PHT91130.1_2177 or lcl_AYRZ02000011.1_prot_PHT67265.1_86

7. D-Fructose 6-phosphate:D-glyceraldehyde-3-phosphate glycolaldehyde transferase (R01067), EC 2.2.1.1
   D-Fructose 6-phosphate + Glyceraldehyde 3-phosphate <=> 2 H+, proton + Xylulose 5-phosphate + Erythrose 4-phosphate  (chloroplast)
   Genes: T459_25378 or lcl_AYRZ02000005.1_prot_PHT81616.1_1070 or lcl_AYRZ02000010.1_prot_PHT70274.1_776

8. D-xylulose-5-phosphate:thiamin diphosphate glycolaldehydetransferase; (R06861), EC 2.2.1.1
   ThPP, Thiamine pyrophosphate + 2 H+, proton + Xylulose 5-phosphate <=> Glyceraldehyde 3-phosphate + alpha,beta-Dihydroxyethyl-TPP  (chloroplast)
   Genes: T459_25378 or lcl_AYRZ02000005.1_prot_PHT81616.1_1070 or lcl_AYRZ02000010.1_prot_PHT70274.1_776

9. D-sedoheptulose-7-phosphate:thiamin diphosphate glycolaldehydetransferase (R06863), EC 2.2.1.1
   ThPP, Thiamine pyrophosphate + 2 H+, proton + Sedoheptulose 7-phosphate <=> D-Ribose 5-phosphate + alpha,beta-Dihydroxyethyl-TPP  (chloroplast)
   Genes: T459_25378 or lcl_AYRZ02000005.1_prot_PHT81616.1_1070 or lcl_AYRZ02000010.1_prot_PHT70274.1_776

10. D-ribose-5-phosphate aldose-ketose-isomerase (R01056), EC 5.3.1.6
   D-Ribose 5-phosphate <=> Ribulose 5-phosphate  (chloroplast)
   Genes: T459_22193

11. Ru5P kinase (Ru5PK_h), EC 2.7.1.19
   Adenosine 5-triphosphate + Ribulose 5-phosphate => Adenosine 5-diphosphate + H+, proton + Ribulose 1,5-bisphosphate  (chloroplast)
   Genes: T459_00963 or lcl_AYRZ02000001.1_prot_PHT93081.1_963

12. ATP:3-phospho-D-glycerate 1-phosphotransferase (R01512), EC 2.7.2.3
   Adenosine 5-triphosphate + 3-Phosphoglycerate <=> Adenosine 5-diphosphate + 3-Phospho-D-glyceroyl phosphate  (chloroplast)
   Genes: lcl_AYRZ02000007.1_prot_PHT77520.1_2445 or lcl_AYRZ02000007.1_prot_PHT77521.1_2446

13. RuBisCO (RBC_h), EC 4.1.1.39
   H2O, water + CO2, carbon dioxide + Ribulose 1,5-bisphosphate => 2 H+, proton + 2 3-Phosphoglycerate + rubisco carboxylation/oxygenation constraint  (chloroplast)
   Genes: ((lcl_AYRZ02000001.1_prot_PHT94403.1_2285 or lcl_AYRZ02000004.1_prot_PHT84069.1_1456 or lcl_AYRZ02000005.1_prot_PHT82229.1_1683 or lcl_AYRZ02000006.1_prot_PHT78030.1_456 or rbcL_GeneID:13540226_ribulose) and At1g67090) or ((lcl_AYRZ02000001.1_prot_PHT94403.1_2285 or lcl_AYRZ02000004.1_prot_PHT84069.1_1456 or lcl_AYRZ02000005.1_prot_PHT82229.1_1683 or lcl_AYRZ02000006.1_prot_PHT78030.1_456 or rbcL_GeneID:13540226_ribulose) and At5g38410) or ((lcl_AYRZ02000001.1_prot_PHT94403.1_2285 or lcl_AYRZ02000004.1_prot_PHT84069.1_1456 or lcl_AYRZ02000005.1_prot_PHT82229.1_1683 or lcl_AYRZ02000006.1_prot_PHT78030.1_456 or rbcL_GeneID:13540226_ribulose) and At5g38420) or ((lcl_AYRZ02000001.1_prot_PHT94403.1_2285 or lcl_AYRZ02000004.1_prot_PHT84069.1_1456 or lcl_AYRZ02000005.1_prot_PHT82229.1_1683 or lcl_AYRZ02000006.1_prot_PHT78030.1_456 or rbcL_GeneID:13540226_ribulose) and At5g38430)

14. sedoheptulose 1,7-bisphosphate D-glyceraldehyde-3-phosphate-lyase (R01829), EC 4.1.2.13
   Sedoheptulose 1,7-bisphosphate <=> Dihydroxyacetone phosphate + Erythrose 4-phosphate  (chloroplast)
   Genes: T459_01409 or T459_04259 or T459_06243 or T459_26752 or lcl_AYRZ02000001.1_prot_PHT93527.1_1409 or lcl_AYRZ02000002.1_prot_PHT89146.1_193 or lcl_AYRZ02000002.1_prot_PHT91130.1_2177 or lcl_AYRZ02000011.1_prot_PHT67265.1_86

15. L-alanine:2-oxoglutarate aminotransferase (R00258), EC 2.6.1.2
   alpha-Ketoglutarate, 2-Oxoglutarate + L-Alanine <=> Pyruvate + Glutamate  (chloroplast)
   Genes: lcl_AYRZ02000003.1_prot_PHT88894.1_3773 or lcl_AYRZ02000006.1_prot_PHT79252.1_1678 or lcl_AYRZ02000008.1_prot_PHT73873.1_55 or lcl_AYRZ02000011.1_prot_PHT68316.1_1137

16. L-Aspartate:2-oxoglutarate aminotransferase (R00355), EC 2.6.1.1
   alpha-Ketoglutarate, 2-Oxoglutarate + Aspartate <=> Glutamate + Oxaloacetate  (chloroplast)
   Genes: T459_21468 or lcl_AYRZ02000008.1_prot_PHT74191.1_373

17. D-Fructose-1,6-bisphosphate 1-phosphohydrolase (R00762), EC 3.1.3.11
   H2O, water + Fructose 1,6-bisphosphate => Orthophosphate + 2 H+, proton + D-Fructose 6-phosphate  (chloroplast)
   Genes: T459_23150 or T459_25306 or lcl_AYRZ02000009.1_prot_PHT72365.1_802

18. Sedoheptulose 1,7-bisphosphate 1-phosphohydrolase (R01845), EC 3.1.3.11, 3.1.3.37
   H2O, water + Sedoheptulose 1,7-bisphosphate => Orthophosphate + Sedoheptulose 7-phosphate  (chloroplast)
   Genes: T459_15071 or T459_23150 or T459_25306 or lcl_AYRZ02000005.1_prot_PHT82056.1_1510